One subsystem of Gut microbiome atlas model msp_0043, a genome-scale metabolic model of Bacteroides coprocola (metagenomic species pangenome msp_0043): 3 reactions.
The model file names no subsystems; reactions are grouped by the subsystem or pathway that their identifiers have in BiGG, VMH, KEGG or MetaCyc, so a group may be only a fragment of its pathway.

reaction | equation | compartment | EC | gene rule | PMID
rxn07804 | 2 NADPH + 2 H+ + Trinitrotoluene => H2O + 2 NADP + 4-Hydroxylamino-2,6-dinitrotoluene | cytosol | 1.-.-.- | - | -
rxn07807 | 2 NADH + 2 H+ + Trinitrotoluene => H2O + 2 NAD + 4-Hydroxylamino-2,6-dinitrotoluene | cytosol | 1.-.-.- | - | -
rxn07832 | 2 NADH + 2 H+ + Trinitrotoluene <=> H2O + 2 NAD + 2-Hydroxylamino-4,6-dinitrotoluene | cytosol | 1.-.-.- | - | -

Subsystem: Nitrotoluene degradation